PWY-8427 in an organism or community that the file does not name
Subsystem of GCA_023347275.1 (dienerlab/2026_strain_course), a genome-scale metabolic model of an organism or community that the file does not name. It holds 44 reactions.

1. (3R)-3-Hydroxybutanoyl-[acyl-carrier-protein] hydro-lyase (rxn05329_c0), EC 4.2.1.59
   (R)-3-Hydroxybutanoyl-[acyl-carrier protein] -> H2O + But-2-enoyl-[acyl-carrier protein]  (cytosol)

2. 3-hydroxyacyl-[acyl-carrier-protein] dehydratase (n-C4:0) (rxn07981_c0), EC 4.2.1.59
   (R)-3-Hydroxyacyl-[acyl-carrier protein] <-> H2O + But-2-enoyl-[acyl-carrier protein]  (cytosol)

3. (3R)-3-Hydroxybutanoyl-[acyl-carrier-protein] hydro-lyase (rxn05330_c0), EC 4.2.1.59
   D-3-Hydroxyhexanoyl-[acp] <-> H2O + (2E)-Hexenoyl-[acp]  (cytosol)

4. (3R)-3-Hydroxypalmitoyl-[acyl-carrier-protein] hydro-lyase (rxn05332_c0), EC 4.2.1.59
   R-3-hydroxypalmitoyl-acyl-carrierprotein- <-> H2O + (2E)-Hexadecenoyl-[acp]  (cytosol)

5. (3R)-3-Hydroxybutanoyl-[acyl-carrier-protein] hydro-lyase (rxn05334_c0), EC 4.2.1.59
   (R)-3-Hydroxyoctanoyl-[acyl-carrier protein] -> H2O + (2E)-Octenoyl-[acp]  (cytosol)

6. (3R)-3-Hydroxypalmitoyl-[acyl-carrier-protein] hydro-lyase (rxn05335_c0), EC 4.2.1.59
   HMA <-> H2O + (2E)-Tetradecenoyl-[acp]  (cytosol)

7. (3R)-3-Hydroxypalmitoyl-[acyl-carrier-protein]:NADP+ oxidoreductase (rxn05336_c0), EC 1.1.1.100
   NADP + R-3-hydroxypalmitoyl-acyl-carrierprotein- <-> H+ + NADPH + 3-oxohexadecanoyl-acp  (cytosol)

8. (3R)-3-Hydroxyhexanoyl-[acyl-carrier-protein]:NADP+ oxidoreductase (rxn05337_c0), EC 1.1.1.100
   NADP + D-3-Hydroxyhexanoyl-[acp] <-> H+ + NADPH + 3-Oxohexanoyl-[acp]  (cytosol)

9. (3R)-3-Hydroxydecanoyl-[acyl-carrier-protein]:NADP+ oxidoreductase (rxn05338_c0), EC 1.1.1.100
   H+ + NADPH + 3-oxodecanoyl-acp -> NADP + (R)-3-Hydroxydecanoyl-[acyl-carrier protein]  (cytosol)

10. (3R)-3-Hydroxybutanoyl-[acyl-carrier-protein] hydro-lyase (rxn05333_c0), EC 4.2.1.59
   (R)-3-Hydroxydecanoyl-[acyl-carrier protein] <-> H2O + (2E)-Decenoyl-[acp]  (cytosol)

11. (3R)-3-Hydroxybutanoyl-[acyl-carrier protein]:NADP+ oxidoreductase (rxn05339_c0), EC 1.1.1.100
   NADP + (R)-3-Hydroxybutanoyl-[acyl-carrier protein] <-> H+ + NADPH + Acetoacetyl-ACP  (cytosol)

12. (3R)-3-Hydroxydodecanoyl-[acyl-carrier-protein]:NADP+ oxidoreductase (rxn05340_c0), EC 1.1.1.100
   NADP + D-3-Hydroxydodecanoyl-[acp] <-> H+ + NADPH + 3-oxododecanoyl-acp  (cytosol)

13. (3R)-3-Hydroxyoctanoyl-[acyl-carrier-protein]:NADP+ oxidoreductase (rxn05341_c0), EC 1.1.1.100
   NADP + (R)-3-Hydroxyoctanoyl-[acyl-carrier protein] <-> H+ + NADPH + 3-oxooctanoyl-acp  (cytosol)

14. (3R)-3-Hydroxytetradecanoyl-[acyl-carrier-protein]:NADP+ oxidoreductase (rxn05342_c0), EC 1.1.1.100
   NADP + HMA <-> H+ + NADPH + 3-oxotetradecanoyl-acp  (cytosol)

15. 4-methyl-3-oxo-hexanoyl-ACP:NADP+ oxidoreductase (rxn05360_c0), EC 1.1.1.100
   H+ + NADPH + 4-methyl-3-oxo-hexanoyl-ACP <-> NADP + 4-methyl-3-hydroxy-hexanoyl-ACP  (cytosol)

16. 6-methyl-3-oxo-octanoyl-ACP:NADP+ oxidoreductase (rxn05364_c0), EC 1.1.1.100
   H+ + NADPH + 6-methyl-3-oxo-octanoyl-ACP <-> NADP + 6-methyl-3-hydroxy-octanoyl-ACP  (cytosol)

17. 8-methyl-3-oxo-decanoyl-ACP:NADP+ oxidoreductase (rxn05368_c0), EC 1.1.1.100
   H+ + NADPH + 8-methyl-3-oxo-decanoyl-ACP <-> NADP + 8-methyl-3-hydroxy-decanoyl-ACP  (cytosol)

18. 10-methyl-3-oxo-dodecanoyl-ACP:NADP+ oxidoreductase (rxn05372_c0), EC 1.1.1.100
   H+ + NADPH + 10-methyl-3-oxo-dodecanoyl-ACP <-> NADP + 10-methyl-3-hydroxy-dodecanoyl-ACP  (cytosol)

19. 12-methyl-3-oxo-tetra-decanoyl-ACP:NADP+ oxidoreductase (rxn05376_c0), EC 1.1.1.100
   H+ + NADPH + 12-methyl-3-oxo-tetra-decanoyl-ACP <-> NADP + 12-methyl-3-hydroxy-tetra-decanoyl-ACP  (cytosol)

20. 14-methyl-3-oxo-hexa-decanoyl-ACP:NADP+ oxidoreductase (rxn05380_c0), EC 1.1.1.100
   H+ + NADPH + 14-methyl-3-oxo-hexa-decanoyl-ACP <-> NADP + 14-methyl-3-hydroxy-hexa-decanoyl-ACP  (cytosol)

21. 5-methyl-3-oxo-hexanoyl-ACP:NADP+ oxidoreductase (rxn05385_c0), EC 1.1.1.100
   H+ + NADPH + 5-methyl-3-oxo-hexanoyl-ACP <-> NADP + 5-methyl-3-hydroxy-hexanoyl-ACP  (cytosol)

22. 7-methyl-3-oxo-octanoyl-ACP:NADP+ oxidoreductase (rxn05389_c0), EC 1.1.1.100
   H+ + NADPH + 7-methyl-3-oxo-octanoyl-ACP <-> NADP + 7-methyl-3-hydroxy-octanoyl-ACP  (cytosol)

23. 9-methyl-3-oxo-decanoyl-ACP:NADP+ oxidoreductase (rxn05393_c0), EC 1.1.1.100
   H+ + NADPH + 9-methyl-3-oxo-decanoyl-ACP <-> NADP + 9-methyl-3-hydroxy-decanoyl-ACP  (cytosol)

24. 11-methyl-3-oxo-dodecanoyl-ACP:NADP+ oxidoreductase (rxn05397_c0), EC 1.1.1.100
   H+ + NADPH + 11-methyl-3-oxo-dodecanoyl-ACP <-> NADP + 11-methyl-3-hydroxy-dodecanoyl-ACP  (cytosol)

25. 13-methyl-3-oxo-tetra-decanoyl-ACP:NADP+ oxidoreductase (rxn05401_c0), EC 1.1.1.100
   H+ + NADPH + 13-methyl-3-oxo-tetra-decanoyl-ACP <-> NADP + 13-methyl-3-hydroxy-tetra-decanoyl-ACP  (cytosol)

26. 15-methyl-3-oxo-hexa-decanoyl-ACP:NADP+ oxidoreductase (rxn05405_c0), EC 1.1.1.100
   H+ + NADPH + 15-methyl-3-oxo-hexa-decanoyl-ACP <-> NADP + 15-methyl-3-hydroxy-hexa-decanoyl-ACP  (cytosol)

27. 4-methyl-3-oxo-pentanoyl-ACP:NADP+ oxidoreductase (rxn05410_c0), EC 1.1.1.100
   H+ + NADPH + 4-methyl-3-oxo-pentanoyl-ACP <-> NADP + 4-methyl-3-hydroxy-pentanoyl-ACP  (cytosol)

28. 6-methyl-3-oxo-heptanoyl-ACP:NADP+ oxidoreductase (rxn05414_c0), EC 1.1.1.100
   H+ + NADPH + 6-methyl-3-oxo-heptanoyl-ACP <-> NADP + 6-methyl-3-hydroxy-heptanoyl-ACP  (cytosol)

29. 8-methyl-3-oxo-nonanoyl-ACP:NADP+ oxidoreductase (rxn05418_c0), EC 1.1.1.100
   H+ + NADPH + 8-methyl-3-oxo-nonanoyl-ACP <-> NADP + 8-methyl-3-hydroxy-nonanoyl-ACP  (cytosol)

30. 10-methyl-3-oxo-undecanoyl-ACP:NADP+ oxidoreductase (rxn05422_c0), EC 1.1.1.100
   H+ + NADPH + 10-methyl-3-oxo-undecanoyl-ACP <-> NADP + 10-methyl-3-hydroxy-undecanoyl-ACP  (cytosol)

31. 12-methyl-3-oxo-tridecanoyl-ACP:NADP+ oxidoreductase (rxn05426_c0), EC 1.1.1.100
   H+ + NADPH + 12-methyl-3-oxo-tridecanoyl-ACP <-> NADP + 12-methyl-3-hydroxy-tridecanoyl-ACP  (cytosol)

32. 14-methyl-3-oxo-pentadecanoyl-ACP:NADP+ oxidoreductase (rxn05430_c0), EC 1.1.1.100
   H+ + NADPH + 14-methyl-3-oxo-pentadecanoyl-ACP <-> NADP + 14-methyl-3-hydroxy-pentadecanoyl-ACP  (cytosol)

33. 3-Hydroxyoctodecanoyl-ACP:NADP+ oxidoreductase (rxn05461_c0), EC 1.1.1.100
   H+ + NADPH + 3-Oxooctodecanoyl-ACP <-> NADP + 3-Hydroxyoctodecanoyl-ACP  (cytosol)

34. (3R)-3-Hydroxypalmitoyl-[acyl-carrier protein] hydro-lyase (rxn06698_c0), EC 4.2.1.59
   R-3-hydroxypalmitoyl-acyl-carrierprotein- <-> H2O + 2-Hexadecenoyl-[acyl-carrier protein]  (cytosol)

35. 3-oxoacyl-[acyl-carrier-protein] reductase (n-C12:1) (rxn07987_c0), EC 1.1.1.100
   H+ + NADPH + 3-oxo-cis-dodec-5-enoyl-[acyl-carrier protein] <-> NADP + (R)-3-hydroxy-cis-dodec-5-enoyl-[acyl-carrier protein]  (cytosol)

36. 3-hydroxyacyl-[acyl-carrier-protein] dehydratase (n-C12:1) (rxn07976_c0), EC 4.2.1.59
   (R)-3-hydroxy-cis-dodec-5-enoyl-[acyl-carrier protein] -> H2O + trans-3-cis-5-dodecenoyl-[acyl-carrier protein]  (cytosol)

37. 3-oxoacyl-[acyl-carrier-protein] reductase (n-C14:1) (rxn07989_c0), EC 1.1.1.100
   H+ + NADPH + 3-oxo-cis-myristol-7-eoyl-[acyl-carrier protein] <-> NADP + (R)-3-hydroxy-cis-myristol-7-eoyl-[acyl-carrier protein]  (cytosol)

38. 3-hydroxyacyl-[acyl-carrier-protein] dehydratase (n-C14:1) (rxn07977_c0), EC 4.2.1.59
   (R)-3-hydroxy-cis-myristol-7-eoyl-[acyl-carrier protein] -> H2O + trans-3-cis-7-myristoleoyl-[acyl-carrier protein]  (cytosol)

39. 3-oxoacyl-[acyl-carrier-protein] reductase (n-C16:1) (rxn07991_c0), EC 1.1.1.100
   H+ + NADPH + 3-oxo-cis-palm-9-eoyl-[acyl-carrier protein] <-> NADP + (R)-3-hydroxy-cis-palm-9-eoyl-[acyl-carrier protein]  (cytosol)

40. 3-hydroxyacyl-[acyl-carrier-protein] dehydratase (n-C16:1) (rxn07978_c0), EC 4.2.1.59
   (R)-3-hydroxy-cis-palm-9-eoyl-[acyl-carrier protein] -> H2O + trans-3-cis-9-palmitoleoyl-[acyl-carrier protein]  (cytosol)

41. 3-oxoacyl-[acyl-carrier-protein] reductase (n-C18:0) (rxn07992_c0), EC 1.1.1.100
   H+ + NADPH + 3-Oxooctadecanoyl-[acyl-carrier protein] <-> NADP + R-3-Hydroxyoctadecanoyl-acyl-carrierprotein-  (cytosol)

42. 3-hydroxyacyl-[acyl-carrier-protein] dehydratase (n-C18:0) (rxn07979_c0), EC 4.2.1.59
   R-3-Hydroxyoctadecanoyl-acyl-carrierprotein- -> H2O + trans-octadec-2-enoyl-[acyl-carrier protein]  (cytosol)

43. 3-oxoacyl-[acyl-carrier-protein] reductase (n-C18:1) (rxn07993_c0), EC 1.1.1.100
   H+ + NADPH + 3-oxo-cis-vacc-11-enoyl-[acyl-carrier protein] <-> NADP + (R)-3-hydroxy-cis-vacc-11-enoyl-[acyl-carrier protein]  (cytosol)

44. 3-hydroxyacyl-[acyl-carrier-protein] dehydratase (n-C18:1) (rxn07980_c0), EC 4.2.1.59
   (R)-3-hydroxy-cis-vacc-11-enoyl-[acyl-carrier protein] -> H2O + trans-3-cis-11-vacceoyl-[acyl-carrier protein]  (cytosol)